Exchange and demand reactions in an organism or community that the file does not name
Subsystem of bin51.fa_assembly.RAST.mdl (vicru93/Community-scale-metabolic-modelling-in-AD), a genome-scale metabolic model of an organism or community that the file does not name. It holds 79 reactions.

Boundary reactions, extracellular space, both ways: H2; CoA; GMP; L-Proline; D-Lactate; D-Glucose; ala-L-Thr-L; Ala-Leu; fe3; Methanol; Zn2+; Mn2+; BIOT; L-alanylglycine; Fe-enterochlin; H2S; Riboflavin; L-Serine; Uracil; NADP; H2S2O3; gly-asp-L; GSH; Co2+; Pb; gly-asn-L; Ethanol; Phosphate; met-L-ala-L; H2O; Thiamin; L-Tyrosine; Cl-; CO2; K+; Hg2+; gly-pro-L; Acetaldehyde; Citrate; gly-glu-L; Gly-Tyr; Ala-Gln; 5-Aminolevulinate; L-Tryptophan; Fe2+; ala-L-glu-L; Gly-Cys; PPi; Cd2+; Gly-Phe; NH3; Sulfite; Gly-Gln; ala-L-asp-L; Cu2+; Gly-Met; chromate; Cys-Gly; O2; Formate; AMP; Tetrathionate; 4-Hydroxybenzoate; Na+; Chorismate; Ala-His; H+; Acetate; Ca2+; Mg; D-fructose-6-phosphate; Folate; S-Adenosyl-L-methionine; Enterobactin; Pyruvate; 2-Oxoglutarate; Gly-Leu.
Boundary reactions, cytosol, leaves the system: Biomass; glycogen(n-1).